lipid IVA biosynthesis (P. gingivalis) in an organism or community that the file does not name
Subsystem of SGB_006 (petemeng/metagenomics-best-practices), a genome-scale metabolic model of an organism or community that the file does not name. It holds 6 reactions and 6 genes.

1. (R)-3-Hydroxytetradecanoly-[acyl-carrier-protein]:UDP-N-acetyl-glucosamine 3-O-(3-hydroxytetradecanoyl)transferase, EC 2.3.1.129
   UDP-N-acetylglucosamine + HMA → UDP-3-O-(beta-hydroxymyristoyl)-N-acetylglucosamine + ACP  (cytosol)
   Genes: SGB_006__k141_45597_5
   KEGG R04567; MetaNetX MNXR105028

2. UDP-3-O-[(3R)-3-hydroxymyristoyl]-N-acetylglucosamine amidohydrolase, EC 3.5.1.108
   H2O + UDP-3-O-(beta-hydroxymyristoyl)-N-acetylglucosamine ⇌ Acetate + UDP-3-O-(beta-hydroxymyristoyl)-D-glucosamine  (cytosol)
   Genes: SGB_006__k141_363_2
   KEGG R04587; MetaNetX MNXR105110

3. (3R)-3-hydroxymyristoyl-[acyl-carrier protein]:UDP-3-O-[(3R)-3-hydroxymyristoyl]-alpha-D-glucosamine N-acetyltransferase, EC 2.3.1.191
   UDP-3-O-(beta-hydroxymyristoyl)-D-glucosamine + HMA → H+ + UDP-2,3-bis(3-hydroxytetradecanoyl)glucosamine + ACP  (cytosol)
   Genes: SGB_006__k141_45597_3
   KEGG R04550; MetaNetX MNXR105007

4. UDP-2,3-bis[(3R)-3-hydroxymyristoyl]-alpha-D-glucosamine 2,3-bis[(3R)-3-hydroxymyristoyl]-beta-D-glucosaminyl 1-phosphate phosphohydrolase, EC 3.6.1.54
   H2O + UDP-2,3-bis(3-hydroxytetradecanoyl)glucosamine → 2 H+ + UMP + Lipid X  (cytosol)
   Genes: SGB_006__k141_954_9
   KEGG R04549; MetaNetX MNXR105170

5. UDP-2,3-bis(3-hydroxytetradecanoyl)glucosamine:2,3-bis-(3-hydroxytetradecanoyl)-alpha-D-glucosaminyl-1-phosphate 2,3-bis(3-hydroxytetradecanoyl)-glucosaminyltransferase, EC 2.4.1.182
   UDP-2,3-bis(3-hydroxytetradecanoyl)glucosamine + Lipid X ⇌ UDP + Lipid A disaccharide  (cytosol)
   Genes: SGB_006__k141_45597_6
   KEGG R04606; MetaNetX MNXR101119

6. ATP:2,3,2',3'-tetrakis(3-hydroxytetradecanoyl)-D-glucosaminyl-beta-D-1,6-glucosaminyl-alpha-phosphate 4-O'-phosphotransferase, EC 2.7.1.130
   ATP + Lipid A disaccharide → H+ + ADP + Lipid IV(A)  (cytosol)
   Genes: SGB_006__k141_653_3
   KEGG R04657; MetaNetX MNXR104762

Genes: SGB_006__k141_954_9, SGB_006__k141_363_2, SGB_006__k141_45597_6, SGB_006__k141_653_3, SGB_006__k141_45597_3, SGB_006__k141_45597_5